One subsystem of S1SBMLmodel (Benjamin-Reyes-S/Microbiome_Knowledge_Graph_Use_Cases), a genome-scale metabolic model of Homo sapiens: 3 reactions and 13 genes.

1. PCFLOPm phosphatidylcholine flippase, EC 3.6.3.1
   H2O [cytosol] + ATP [cytosol] + Phosphatidylcholine [cytosol] => H [cytosol] + ADP [cytosol] + Orthophosphate [cytosol] + Phosphatidylcholine [mitochondrion]
   Genes: (CDC50A and ATP8A1) or (ATP8A1 and CDC50B) or (CDC50A and ATP8B2) or (ATP8B2 and CDC50B) or (ATP8B1 and CDC50A) or (ATP8B1 and CDC50B) or (ATP8B4 and CDC50A) or (ATP8B4 and CDC50B) or (ATP9A and CDC50A) or (ATP9A and CDC50B) or (CDC50A and ATP9B) or (ATP9B and CDC50B) or (CDC50A and ATP10A) or (CDC50B and ATP10A) or (CDC50A and ATP10D) or (ATP10D and CDC50B) or (ATP11A and CDC50A) or (ATP11A and CDC50B) or (ATP11B and CDC50A) or (ATP11B and CDC50B) or (ATP11C and CDC50A) or (ATP11C and CDC50B) or ATP10A

2. PSFLIPm phosphatidylserine flippase
   H2O [cytosol] + ATP [cytosol] + Phosphatidylserine [cytosol] => H [cytosol] + ADP [cytosol] + Orthophosphate [cytosol] + Phosphatidylserine [mitochondrion]
   Genes: (CDC50A and ATP8A1) or (ATP8A1 and CDC50B) or (CDC50A and ATP8B2) or (ATP8B2 and CDC50B) or (ATP8B1 and CDC50A) or (ATP8B1 and CDC50B) or (ATP8B4 and CDC50A) or (ATP8B4 and CDC50B) or (ATP9A and CDC50A) or (ATP9A and CDC50B) or (CDC50A and ATP9B) or (ATP9B and CDC50B) or (CDC50A and ATP10A) or (CDC50B and ATP10A) or (CDC50A and ATP10D) or (ATP10D and CDC50B) or (ATP11A and CDC50A) or (ATP11A and CDC50B) or (ATP11B and CDC50A) or (ATP11B and CDC50B) or (ATP11C and CDC50A) or (ATP11C and CDC50B) or ATP8A1 or ATP10A

3. PEFLIPm phosphatidylethanolamine flippase, EC 3.6.3.1
   H2O [cytosol] + ATP [cytosol] + Phosphatidylethanolamine [cytosol] => H [cytosol] + ADP [cytosol] + Orthophosphate [cytosol] + Phosphatidylethanolamine [mitochondrion]
   Genes: (CDC50A and ATP8A1) or (ATP8A1 and CDC50B) or (CDC50A and ATP8B2) or (ATP8B2 and CDC50B) or (ATP8B1 and CDC50A) or (ATP8B1 and CDC50B) or (ATP8B4 and CDC50A) or (ATP8B4 and CDC50B) or (ATP9A and CDC50A) or (ATP9A and CDC50B) or (CDC50A and ATP9B) or (ATP9B and CDC50B) or (CDC50A and ATP10A) or (CDC50B and ATP10A) or (CDC50A and ATP10D) or (ATP10D and CDC50B) or (ATP11A and CDC50A) or (ATP11A and CDC50B) or (ATP11B and CDC50A) or (ATP11B and CDC50B) or (ATP11C and CDC50A) or (ATP11C and CDC50B) or ATP8A1 or ATP10A

Genes: CDC50A, ATP8A1, CDC50B, ATP8B2, ATP8B1, ATP8B4, ATP9A, ATP9B, ATP10A, ATP10D, ATP11A, ATP11B, ATP11C

Subsystem: Mitochondrial transport - lipids